One subsystem of mko_add_from_modelseed (xinlia/BuildGEM), a genome-scale metabolic model of Methylomonas koyamae: 13 reactions.
The model file names no subsystems; reactions are grouped by the subsystem or pathway that their identifiers have in BiGG, VMH, KEGG or MetaCyc, so a group may be only a fragment of its pathway.

1. methane,quinol:oxygen oxidoreductase, EC 1.14.18.3
   Methane + Reduced quinone + O2 => Methanol + C15602 + H2O  (cytosol)

2. methanol:ferricytochrome-c oxidoreductase, EC 1.1.2.7
   2 Cytochrome c3+ + Methanol => 2 Cytochrome c2+ + Formaldehyde + 2 H+  (cytosol)

3. rxn07847, EC 4.2.1.147, 4.3.-.-
   Formaldehyde + H4MPT => H2O + 5,10-Methylenetetrahydromethanopterin  (cytosol)

4. rxn07848, EC 1.5.1.-
   5,10-Methylenetetrahydromethanopterin + NADP => NADPH + 5,10-Methenyltetrahydromethanopterin  (cytosol)

5. 5,10-Methenyltetrahydromethanopterin 10-hydrolase (decyclizing), EC 3.5.4.27
   5,10-Methenyltetrahydromethanopterin + H2O <=> 5-Formyl-H4MPT + H+  (cytosol)

6. Formylmethanofuran:5,6,7,8-tetrahydromethanopterin 5-formyltransferase, EC 2.3.1.101
   Formylmethanofuran + H4MPT + H+ => Methanofuran + 5-Formyl-H4MPT  (cytosol)

7. rxn07849, EC 1.2.99.5
   H2O + Formylmethanofuran => Formate + Methanofuran  (cytosol)

8. Formylmethanofuran:(acceptor) oxidoreductase, EC 1.2.99.5
   H2O + Formylmethanofuran + A => CO2 + Methanofuran + AH2  (cytosol)

9. Trimethylamine methyltransferase, EC 2.1.1.-
   (CH3)3N + CoM => (CH3)2NH + Methyl CoM  (cytosol)

10. 5,10-methylenetetrahydromethanopterin:glycine hydroxymethyltransferase, EC 2.1.2.-, 2.1.2.1
   L-Serine + H4MPT => H2O + Glycine + 5,10-Methylenetetrahydromethanopterin  (cytosol)

11. D-Fructose-1,6-bisphosphate 1-phosphohydrolase, EC 3.1.3.11
   D-fructose-1,6-bisphosphate + H2O => Phosphate + D-fructose-6-phosphate  (cytosol)

12. D-arabino-hex-3-ulose-6-phosphate isomerase, EC 5.3.1.27
   D-arabino-6-Phospho-hex-3-ulose => D-fructose-6-phosphate  (cytosol)

13. D-fructose-1,6-bisphosphate D-glyceraldehyde-3-phosphate-lyase (glycerone-phosphate-forming), EC 4.1.2.13
   D-fructose-1,6-bisphosphate <=> Glycerone-phosphate + Glyceraldehyde3-phosphate  (cytosol)

Subsystem: Methane metabolism